One subsystem of GCA_010120595.1 (dienerlab/2026_strain_course), a genome-scale metabolic model of an organism or community that the file does not name: 3 reactions and 3 genes.

reaction | equation | compartment | EC | gene rule | PMID
acetyl-CoA:2-oxoglutarate C-acetyltransferase (thioester-hydrolysing, carboxymethyl forming) | H+ + CoA + Homocitrate <=> H2O + Acetyl-CoA + 2-Oxoglutarate | cytosol | 2.3.3.14 | CP038020_1_1734 | -
L-2-Aminoadipate:2-oxoglutarate aminotransferase | 2-Oxoglutarate + L-2-Aminoadipate <=> L-Glutamate + 2-Oxoadipate | cytosol | 2.6.1.39 | CP038020_1_1385 | -
LysW-gamma-L-lysine:2-oxoglutarate 6-aminotransferase | L-Glutamate + C-terminal-L-glutamyl-gamma-L-alpha-aminoadipate semialdehyde(2-) <=> 2-Oxoglutarate + C-terminal-gamma-L-glutamyl-L-lysine group | cytosol | 2.6.1.118 | CP038020_1_947 | -

Genes: CP038020_1_1734, CP038020_1_1385, CP038020_1_947

Subsystem: L-lysine biosynthesis V